AGORA2 Escherichia coli B str REL606: Thiamine metabolism
Organism: Escherichia coli B str REL606
15 reactions and 22 genes.

1. 4-amino-5-hydroxymethyl-2-methylpyrimidine synthetase (AHMMPS)
   5-amino-1-(5-phospho-D-ribosyl)imidazole + Water -> 4-Amino-5-hydroxymethyl-2-methylpyrimidine + glycolaldehyde + 0.5 O2 + hydrogenphosphate  (cytosol)
   Genes: ECB_RS20565
   MetaNetX MNXR80464

2. hydroxymethylpyrimidine kinase (ATP) (HMPK1), EC 2.7.1.49
   4-Amino-5-hydroxymethyl-2-methylpyrimidine + ATP -> 4-Amino-2-methyl-5-phosphomethylpyrimidine + ADP + proton  (cytosol)
   Genes: ECB_RS10730
   MetaNetX MNXR2985

3. phosphomethylpyrimidine kinase (PMPK), EC 2.7.4.7
   4-Amino-2-methyl-5-phosphomethylpyrimidine + ATP -> 2-Methyl-4-amino-5-hydroxymethylpyrimidine diphosphate + ADP  (cytosol)
   Genes: 413997.3.2123_18.peg
   MetaNetX MNXR69768

4. thiamine-phosphate diphosphorylase (TMPPP), EC 2.5.1.3
   2-Methyl-4-amino-5-hydroxymethylpyrimidine diphosphate + 4-Methyl-5-(2-phosphoethyl)-thiazole + proton -> Diphosphate + Thiamin monophosphate  (cytosol)
   Genes: ECB_RS20560
   MetaNetX MNXR55960

5. Thiamin Phosphatase (THMP), EC 3.1.3.1, 3.1.3.100, 3.1.3.2
   Water + Thiamin monophosphate -> hydrogenphosphate + Thiamin  (cytosol)
   KEGG R02135; MetaNetX MNXR104823

6. thiamine kinase (TMK), EC 2.7.1.89
   ATP + Thiamin -> ADP + proton + Thiamin monophosphate  (cytosol)
   Genes: WP_001116560.1 or ECB_RS05845

7. thiamine-phosphate kinase (TMPK), EC 2.7.4.16
   ATP + Thiamin monophosphate -> ADP + Thiamine diphosphate  (cytosol)
   Genes: ECB_RS01915 or WP_000742109.1

8. Thiamine-phosphate diphosphorylase (TMPPP_1)
   2-Methyl-4-amino-5-hydroxymethylpyrimidine diphosphate + 4-Methyl-5-[2-(phosphonooxy)ethyl]-1,3-thiazole-2-carboxylate + 2 proton <-> Carbon dioxide + Diphosphate + Thiamin monophosphate  (cytosol)
   Genes: 413997.3.4068_5.peg

9. thiaminase (TMN), EC 3.5.99.2
   Water + Thiamin -> 4-Amino-5-hydroxymethyl-2-methylpyrimidine + 4-Methyl-5-(2-hydroxyethyl)-thiazole + proton  (cytosol)
   Genes: WP_000766900.1 or ECB_RS03340 or WP_001237072.1
   MetaNetX MNXR5106

10. hydroxyethylthiazole kinase (HETZK), EC 2.7.1.50
   4-Methyl-5-(2-hydroxyethyl)-thiazole + ATP -> 4-Methyl-5-(2-phosphoethyl)-thiazole + ADP + proton  (cytosol)
   Genes: ECB_RS10735 or WP_001195564.1
   MetaNetX MNXR2946

11. 4-amino-2-methyl-5-phosphomethylpyrimidine synthetase (AMPMS2)
   5-amino-1-(5-phospho-D-ribosyl)imidazole + Water + Nicotinamide adenine dinucleotide -> 4-Amino-2-methyl-5-phosphomethylpyrimidine + 2 Formate + 3 proton + Nicotinamide adenine dinucleotide - reduced  (cytosol)
   MetaNetX MNXR68362

12. 4-amino-2-methyl-5-phosphomethylpyrimidine synthetase (AMPMS3)
   5-amino-1-(5-phospho-D-ribosyl)imidazole + S-Adenosyl-L-methionine -> 4-Amino-2-methyl-5-phosphomethylpyrimidine + carbon monoxide + 5-Deoxyadenosine + Formate + 2 proton + L-methionine  (cytosol)
   Genes: 413997.3.4069_16.peg

13. tRNA uracil 4-sulfurtransferase (THII)
   Adenylyl-[ThiS protein] + S-sulfanylcysteine-[IscS protein] + Nicotinamide adenine dinucleotide phosphate - reduced <-> AMP + HS-[IscS protein] + Nicotinamide adenine dinucleotide phosphate + Thiocarboxy-[ThiS protein]  (cytosol)
   Genes: 413997.3.399_21.peg

14. Thiazole synthase (DXYTST)
   1-deoxy-D-xylulose 5-phosphate + Iminoglycine + Thiocarboxy-[ThiS protein] <-> 2-[(2R,5Z)-2-Carboxy-4-methylthiazol-5(2H)-ylidene]ethyl phosphate + 2 Water + proton + [ThiS protein]  (cytosol)
   Genes: 413997.3.4065.peg

15. thiazole phosphate synthesis (THZPSN)
   ATP + L-cysteine + 1-deoxy-D-xylulose 5-phosphate + L-tyrosine -> 4-Hydroxy-benzyl alcohol + 4-Methyl-5-(2-phosphoethyl)-thiazole + L-alanine + AMP + Carbon dioxide + Water + proton + Diphosphate  (cytosol)
   Genes: (ECB_RS20550 or WP_001166232.1) and ECB_RS20545 and unknown gene and WP_000144539.1 and unknown gene and ECB_RS20555
   MetaNetX MNXR69971

Genes: ECB_RS20565, 413997.3.4069_16.peg, 413997.3.4065.peg, ECB_RS10735, WP_001195564.1, ECB_RS10730, 413997.3.2123_18.peg, 413997.3.399_21.peg, ECB_RS20550, WP_001166232.1, ECB_RS20545, WP_000144539.1, ECB_RS20555, WP_001116560.1, ECB_RS05845, WP_000766900.1, ECB_RS03340, WP_001237072.1, ECB_RS01915, WP_000742109.1, ECB_RS20560, 413997.3.4068_5.peg